One subsystem of AAA028E20_SEED_model (joshamilton/Hamilton_acI_2017), a genome-scale metabolic model of an organism or community that the file does not name: 3 reactions and 3 genes.
The model file names no subsystems; reactions are grouped by the subsystem or pathway that their identifiers have in BiGG, VMH, KEGG or MetaCyc, so a group may be only a fragment of its pathway.

1. ATP:D-galactose 1-phosphotransferase, EC 2.7.1.6
   ATP + Galactose <=> D-Galactose 1-phosphate + ADP  (cytosol_0)
   Genes: AAA028E20_CDS_1681

2. ATP:D-tagatose-6-phosphate 1-phosphotransferase, EC 2.7.1.145
   ATP + D-Tagatose 6-phosphate <=> ADP + D-Tagatose 1,6-biphosphate  (cytosol_0)
   Genes: AAA028E20_CDS_1115

3. UDPglucose 4-epimerase, EC 5.1.3.2
   UDP-glucose <=> UDP-galactose  (cytosol_0)
   Genes: AAA028E20_CDS_1467

Genes: AAA028E20_CDS_1681, AAA028E20_CDS_1115, AAA028E20_CDS_1467

Subsystem: Galactose metabolism